One subsystem of AGORA2 Burkholderia cenocepacia AU 1054, a genome-scale metabolic model of Burkholderia cenocepacia AU 1054, version 2.01: 18 reactions and 34 genes.

1. ATP:2-deoxy-5-hydroxymethylcytidine-5-diphosphate phosphotransferase
   2-Deoxy-5-hydroxymethylcytidine-5-diphosphate + ATP <=> 2-Deoxy-5-hydroxymethylcytidine-5-triphosphate + ADP  (cytosol)
   Genes: ndk

2. Cytosine Deaminase, EC 3.5.4.1
   cytosine + H2O + H+ => Ammonium + uracil  (cytosol)
   Genes: BCEN_RS20060 or BCEN_RS25880 or WP_011548818.1 or BCEN_RS25875 or WP_011545439.1 or WP_011548817.1 or WP_011547760.1

3. Cytidine Deaminase, EC 3.5.4.5
   Cytidine + H2O + H+ => Ammonium + Uridine  (cytosol)
   Genes: (BCEN_RS07875 or WP_011545783.1) or BCEN_RS29300

4. dCTP aminohydrolase (dUMP-forming)
   dCTP + 2 H2O => dUMP + Ammonium + Diphosphate  (cytosol)
   Genes: BCEN_RS07875 or WP_011545783.1

5. 5-Nucleotidase (dUMP), EC 3.1.3.5, 3.1.3.89
   dUMP + H2O => Deoxyuridine + phosphate  (cytosol)
   Genes: BCEN_RS30945 or BCEN_RS23855

6. Deoxycytidine Deaminase, EC 3.5.4.5
   Deoxycytidine + H2O + H+ => Deoxyuridine + Ammonium  (cytosol)
   Genes: (BCEN_RS07875 or WP_011545783.1) or BCEN_RS29300

7. Dihydropyrimidinase (5, 6-Dihydrouracil), EC 3.5.2.2
   5,6-dihydrouracil + H2O => N-carbamoyl-beta-alaninate + H+  (cytosol)
   Genes: (BCEN_RS31585 or WP_011549784.1 or WP_011545786.1 or BCEN_RS07890) or (BCEN_RS17125 or BCEN_RS18740 or BCEN_RS28165)

8. B-Ureidopropionase, EC 3.5.1.6
   N-carbamoyl-beta-alaninate + H2O + 2 H+ => beta-alanine + CO2 + Ammonium  (cytosol)
   Genes: BCEN_RS07910 or BCEN_RS03825 or BCEN_RS21195

9. dihydrouracil dehydrogenase (NADP) irreversible
   5,6-dihydrouracil + NADP+ => H+ + NADPH + uracil  (cytosol)
   Genes: BCEN_RS07900

10. DUTP Diphosphatase, EC 3.6.1.-, 3.6.1.23, 3.6.1.9
   dUTP + H2O => dUMP + H+ + Diphosphate  (cytosol)
   Genes: (WP_011546016.1 or BCEN_RS09475) or (WP_011548735.1 or BLS50_RS04125 or BCEN_RS02140 or BCEN_RS04150)

11. 5-Methylcytosine aminohydrolase, EC 3.5.4.1
   5-Methylcytosine + H2O + H+ => Ammonium + Thymine  (cytosol)
   Genes: BCEN_RS25880 or BCEN_RS20060 or BCEN_RS25875 or WP_011548818.1 or WP_011545439.1 or WP_011548817.1 or WP_011547760.1

12. Dihydrothymin Dehydrogenase (NADP), EC 1.3.1.2
   5,6-dihydrothymine + NADP+ <=> H+ + NADPH + Thymine  (cytosol)
   Genes: BCEN_RS07900

13. Thymidine Phosphorylase, EC 2.4.2.2, 2.4.2.4
   phosphate + Thymidine <=> 2-Deoxy-D-ribose 1-phosphate + Thymine  (cytosol)
   Genes: WP_011545784.1 or BCEN_RS07880

14. 5, 6-Dihydrothymine:NAD+ Oxidoreductase, EC 1.3.1.1
   H+ + NADH + Thymine => 5,6-dihydrothymine + NAD+  (cytosol)
   Genes: WP_041489170.1

15. Dihydropyrimidinase (Dihydrothymine), EC 3.5.2.2
   5,6-dihydrothymine + H2O => 3-Ureidoisobutyrate + H+  (cytosol)
   Genes: (BCEN_RS07890 or BCEN_RS31585 or WP_011545786.1 or WP_011549784.1) or (BCEN_RS17125 or BCEN_RS28165 or BCEN_RS18740)

16. Beta-Ureidopropionase (D-3-Amino-Isobutanoate Forming)
   3-Ureidoisobutyrate + H2O + 2 H+ => D-3-Amino-isobutanoate + CO2 + Ammonium  (cytosol)
   Genes: BCEN_RS21195 or BCEN_RS03825 or BCEN_RS07910

17. P1,P4-Bis(5-nucleosyl)-tetraphosphate nucleotidohydrolase, EC 3.6.1.17
   H2O + P1,P4-Bis(5-uridyl) tetraphosphate; UppppU <=> 2 H+ + UMP + UTP  (cytosol)
   Genes: BCEN_RS26735

18. 5, 6-Dihydrouracil:NAD+ Oxidoreductase, EC 1.3.1.1
   5,6-dihydrouracil + NAD+ => H+ + NADH + uracil  (cytosol)
   Genes: WP_041489170.1

Genes: ndk, BCEN_RS21195, BCEN_RS03825, BCEN_RS07910, BCEN_RS20060, BCEN_RS25880, WP_011548818.1, BCEN_RS25875, WP_011545439.1, WP_011548817.1, WP_011547760.1, BCEN_RS07875, WP_011545783.1, BCEN_RS29300, BCEN_RS31585, WP_011549784.1, WP_011545786.1, BCEN_RS07890, BCEN_RS17125, BCEN_RS18740, BCEN_RS28165, BCEN_RS07900, WP_011546016.1, BCEN_RS09475, WP_011548735.1, BLS50_RS04125, BCEN_RS02140, BCEN_RS04150, BCEN_RS30945, BCEN_RS23855, WP_011545784.1, BCEN_RS07880, BCEN_RS26735, WP_041489170.1

Subsystem: Pyrimidine catabolism